Organism: Saccharomyces cerevisiae S288C
Source: YMDB

## Proteins
Probable 1-acyl-sn-glycerol-3-phosphate acyltransferase (SLC1, YDL052C, P33333); Glycerol-3-phosphate O-acyltransferase 1 (GPT1, YBL011W, P32784); Glycerol-3-phosphate O-acyltransferase 2 (GPT2, YKR067W, P36148); Lysophospholipid acyltransferase (ALE1, YOR175C, Q08548); CDP-diacylglycerol--glycerol-3-phosphate 3-phosphatidyltransferase (PGS1, YCL004W, P25578); Phosphatidate cytidylyltransferase (CDS1, YBR029C, P38221); Cardiolipin synthase (CRD1, YDL142C, Q07560); Lipase 5 (TGL5, YOR081C, Q12043); Lipase 4 (TGL4, YKR089C, P36165); Phosphatidylglycerophosphatase GEP4, mitochondrial (GEP4, YHR100C, P38812); Taz1p (N1NWI7); Cld1p (N1P9W4); Mitochondrial distribution and morphology protein 35 (MDM35, YKL053C-A, O60200); Mitochondrial distribution and morphology protein 10 (MDM10, YAL010C, P18409); Maintenance of mitochondrial morphology protein 1 (MMM1, YLL006W, P41800); Mitochondrial distribution and morphology protein 34 (MDM34, YGL219C, P53083); Phosphatidate cytidylyltransferase, mitochondrial (TAM41, YGR046W, P53230); Protein UPS1, mitochondrial (UPS1, YLR193C, Q05776); Lysophosphatidic acid:oleoyl-CoA acyltransferase 1 (LOA1, YPR139C, Q06508); Mitochondrial distribution and morphology protein 12 (MDM12, YOL009C, Q92328)

## Metabolites
Coenzyme A; Glycerol 3-phosphate; Pyrophosphate; LPA(16:0/0:0); Cytidine triphosphate; Palmityl-CoA; Dihydroxyacetone phosphate; Cytidine monophosphate; NADPH; NADP; hexadec-2-enoyl-CoA; palmitoyl-CoA; hydron; water; phosphate; PA(16:0/16:1(9Z)); CL(12:0/14:0/20:0/24:1(9Z)); 1-MLCL(0:0/12:0/14:0/20:0); 2-MLCL(12:0/14:0/20:0/0:0); CDP-DG(12:0/14:0); CDP-DG(20:0/24:1(9Z)); PA(12:0/14:0); PGP(16:0/16:0); PG(16:0/16:0); Glycerone phosphate

## Reactions of these enzymes among the pathway's metabolites
1. PA(12:0/14:0) + Hydrogen Ion + Cytidine triphosphate => Pyrophosphate + CDP-DG(12:0/14:0); enzyme: Phosphatidate cytidylyltransferase (CDS1), Phosphatidate cytidylyltransferase, mitochondrial (TAM41)
2. CDP-DG(12:0/14:0) + Glycerol 3-phosphate => PGP(16:0/16:0) + Hydrogen Ion + Cytidine monophosphate; enzyme: CDP-diacylglycerol--glycerol-3-phosphate 3-phosphatidyltransferase (PGS1)
3. PGP(16:0/16:0) + water => phosphate + PG(16:0/16:0); enzyme: Phosphatidylglycerophosphatase GEP4, mitochondrial (GEP4)
4. PG(16:0/16:0) + CDP-DG(20:0/24:1(9Z)) => Cytidine monophosphate + Hydrogen Ion + CL(12:0/14:0/20:0/24:1(9Z)); enzyme: Cardiolipin synthase (CRD1)
5. CL(12:0/14:0/20:0/24:1(9Z)) => 1-MLCL(0:0/12:0/14:0/20:0); enzyme: Cld1p (N1P9W4)
6. 2-MLCL(12:0/14:0/20:0/0:0) => CL(12:0/14:0/20:0/24:1(9Z)); enzyme: Taz1p (N1NWI7)

Pathway: Cardiolipin Biosynthesis CL(12:0/14:0/20:0/24:1(9Z)) (PW006312)